One subsystem of Lreu (Lactobacillus_reuteri_MM41A_GEM), a genome-scale metabolic model of Limosilactobacillus reuteri: 3 reactions.
The model file names no subsystems; reactions are grouped by the subsystem or pathway that their identifiers have in BiGG, VMH, KEGG or MetaCyc, so a group may be only a fragment of its pathway.

1. 1,3-propanediol transporter via diffusion (extracellular to periplasm)
   1,3-Propanediol [extracellular space] <=> 1,3-Propanediol [periplasm]

2. Catechol transport via diffusion  extracellular to periplasm
   Catechol [extracellular space] <=> Catechol [periplasm]

3. Maltohexaose transport via diffusion (extracellular to periplasm) irreversible
   Maltohexaose [extracellular space] => Maltohexaose [periplasm]

Subsystem: Transport, Outer Membrane